Terpenoid backbone biosynthesis in Limosilactobacillus oris F0423
Subsystem of Lactobacillus oris F0423 (Tjmoutinho/Lactobacillus), a genome-scale metabolic model of Limosilactobacillus oris F0423. It holds 9 reactions and 10 genes.
The model file names no subsystems; reactions are grouped by the subsystem or pathway that their identifiers have in BiGG, VMH, KEGG or MetaCyc, so a group may be only a fragment of its pathway.

1. ATP:(R)-mevalonate 5-phosphotransferase, EC 2.7.1.36
   ATP + Mevalonic acid <-> ADP + H+ + 5-phosphomevalonate  (cytosol)
   Genes: (944562_._4_._peg_._192 or 944562_._4_._peg_._193) or (944562_._4_._peg_._1184 or 944562_._4_._peg_._1598)

2. ATP:(R)-5-phosphomevalonate phosphotransferase, EC 2.7.4.2
   ATP + H+ + 5-phosphomevalonate <-> ADP + 5-diphosphomevalonate  (cytosol)
   Genes: 944562_._4_._peg_._195

3. ATP:(R)-5-diphosphomevalonate carboxy-lyase (adding ATP; isopentenyl-diphosphate-forming), EC 4.1.1.33
   ATP + 5-diphosphomevalonate -> ADP + Phosphate + CO2 + Isopentenyldiphosphate  (cytosol)
   Genes: 944562_._4_._peg_._194

4. Isopentenyl-diphosphate delta3-delta2-isomerase, EC 5.3.3.2
   Isopentenyldiphosphate <-> DMAPP  (cytosol)
   Genes: 944562_._4_._peg_._196

5. Dimethylallyl-diphosphate:isopentenyl-diphosphate, EC 2.5.1.1
   Isopentenyldiphosphate + DMAPP -> PPi + H+ + Geranyldiphosphate  (cytosol)
   Genes: 944562_._4_._peg_._1411

6. Geranyl-diphosphate:isopentenyl-diphosphate geranyltrans-transferase, EC 2.5.1.10
   Isopentenyldiphosphate + Geranyldiphosphate -> PPi + H+ + Farnesyldiphosphate  (cytosol)
   Genes: 944562_._4_._peg_._1411 or 944562_._4_._peg_._1411

7. Undecaprenyl diphosphate synthase, EC 2.5.1.31
   8 Isopentenyldiphosphate + Farnesyldiphosphate <-> 8 PPi + 8 H+ + Bactoprenyl diphosphate  (cytosol)
   Genes: 944562_._4_._peg_._649

8. (2E,6E)-farnesyl-diphosphate:isopentenyl-diphosphate farnesyltranstransferase (adding 3 isopentenyl units), EC 2.5.1.83
   3 Isopentenyldiphosphate + Farnesyldiphosphate -> 3 PPi + 3 H+ + all-trans-Hexaprenyl diphosphate  (cytosol)

9. (R)-Mevalonate:NAD+ oxidoreductase (CoA-acetylating), EC 1.1.1.88
   2 NAD + CoA + Mevalonic acid <-> 2 NADH + 2 H+ + HMG-CoA  (cytosol)
   Genes: 944562_._4_._peg_._893

Genes: 944562_._4_._peg_._196, 944562_._4_._peg_._194, 944562_._4_._peg_._192, 944562_._4_._peg_._193, 944562_._4_._peg_._1184, 944562_._4_._peg_._1598, 944562_._4_._peg_._893, 944562_._4_._peg_._1411, 944562_._4_._peg_._195, 944562_._4_._peg_._649